Phospholipid Biosynthesis CL(14:0/16:1(9Z)/14:0/16:1(9Z)) (SMP0604202)

Organism: Neisseria meningitidis Z2491
Category: Metabolite Pathway / Metabolic
Propagated by homology from SMP0001055

Description
Phospholipids are membrane components in E. coli. The major phospholipids of E. coli are phosphatidylethanolamine, phosphatidylglycerol, and cardiolipin. All phospholipids contain sn-glycerol-3-phosphate esterified with fatty acids at the sn-1 and sn-2 positions. The reaction starts from a glycerone phosphate (dihydroxyacetone phosphate) produced in glycolysis. The glycerone phosphate is transformed into an sn-glycerol 3-phosphate (glycerol 3 phosphate) by NADPH-driven glycerol-3-phosphate dehydrogenase. sn-Glycerol 3-phosphate is transformed to a 1-acyl-sn-glycerol 3-phosphate (lysophosphatidic acid). This can be achieved by an sn-glycerol-3-phosphate acyltransferase that interacts either with a long-chain acyl-CoA or with an acyl-[acp]. The 1-acyl-sn-glycerol 3-phosphate is transformed into a 1,2-diacyl-sn-glycerol 3-phosphate (phosphatidic acid) through a 1-acylglycerol-3-phosphate O-acyltransferase. This compound is then converted into a CPD-diacylglycerol through a CTP phosphatidate cytididyltransferase. CPD-diacylglycerol can be transformed either into an L-1-phosphatidylserine or an L-1-phosphatidylglycerol-phosphate through a phosphatidylserine synthase or a phosphatidylglycerophosphate synthase, respectively. The L-1-phosphatidylserine transforms into L-1-phosphatidylethanolamine through a phosphatidylserine decarboxylase. On the other hand, L-1-phosphatidylglycerol-phosphate gets transformed into an L-1-phosphatidyl-glycerol through a phosphatidylglycerophosphatase. These 2 products combine to produce a cardiolipin and an ethanolamine. The L-1 phosphatidyl-glycerol can also interact with cardiolipin synthase resulting in a glycerol and a cardiolipin.